AGORA2 Bacillus thuringiensis serovar pakistani str T13001: Galactose metabolism
Organism: Bacillus thuringiensis serovar pakistani str T13001
4 reactions and 9 genes.

1. Galactose-1-Phosphate Uridylyltransferase (GALT), EC 2.7.7.10, 2.7.7.64
   D-galactopyranose 1-phosphate + proton + UTP <=> Diphosphate + UDP-D-galactose(2-)  (cytosol)
   Genes: BTHUR0005_RS01095

2. UDPglucose 4-Epimerase (UDPG4E), EC 5.1.3.2
   UDPglucose <=> UDP-D-galactose(2-)  (cytosol)
   Genes: BTHUR0005_RS31255 or BTHUR0005_RS32100 or BTHUR0005_RS01375 or BTHUR0005_RS26285

3. UTP-Glucose-1-Phosphate Uridylyltransferase (GALU), EC 2.7.7.9
   D-Glucose 1-phosphate + proton + UTP <=> Diphosphate + UDPglucose  (cytosol)
   Genes: BTHUR0005_RS23650 or BTHUR0005_RS25410

4. b-galactosidase (LACZ), EC 3.2.1.23
   Water + Lactose => D-Galactose + D-glucose  (cytosol)
   Genes: BTHUR0005_RS26740 or BTHUR0005_RS01380